AGORA2 Escherichia coli O104 H4 str 11 04080: Heme synthesis
Organism: Escherichia coli O104 H4 str 11 04080
9 reactions and 10 genes.

1. Ferrochelatase, Cytosol
   Fe2+ + Protoporphyrin → 2 H+ + Protoheme  (cytosol)
   Genes: BAE59_RS15415

2. Heme O synthase, EC 2.5.1.-
   Farnesyl diphosphate + H2O + Protoheme → Heme O + Diphosphate  (cytosol)
   Genes: BAE59_RS15170

3. glutamate-1-semialdehyde aminotransferase, EC 5.4.3.8
   L-Glutamate 1-semialdehyde ⇌ 5-Amino-4-oxopentanoate  (cytosol)
   Genes: BAE59_RS13680

4. Porphobilinogen Synthase, EC 4.2.1.24
   2 5-Amino-4-oxopentanoate → 2 H2O + H+ + Porphobilinogen  (cytosol)
   Genes: BAE59_RS14865

5. Hydroxymethylbilane Synthase, EC 2.5.1.61, 4.3.1.8
   H2O + 4 Porphobilinogen → Hydroxymethylbilane + 4 Ammonium  (cytosol)
   Genes: BAE59_RS08020

6. Uroporphyrinogen-Iii Synthase, EC 4.2.1.75
   Hydroxymethylbilane → H2O + Uroporphyrinogen III  (cytosol)
   Genes: BAE59_RS08015 or (WP_001275861.1 or BAE59_RS14705)

7. Uroporphyrinogen Decarboxylase (Uroporphyrinogen Iii), EC 4.1.1.37
   4 H+ + Uroporphyrinogen III → 4 CO2 + Coproporphyrinogen III  (cytosol)
   Genes: BAE59_RS10415

8. Coproporphyrinogen Oxidase (O2 Required), EC 1.3.3.3
   Coproporphyrinogen III + 2 H+ + O2 → 2 CO2 + 2 H2O + Protoporphyrinogen IX  (cytosol)
   Genes: BAE59_RS26330

9. uroporphyrinogen decarboxylase (uroporphyrinogen I), EC 4.1.1.37
   UroporphyrinogenI + 4 H+ → 4 CO2 + Coproporphyrinogen I  (cytosol)
   Genes: BAE59_RS10415

Genes: BAE59_RS26330, BAE59_RS15415, BAE59_RS13680, BAE59_RS15170, BAE59_RS08020, BAE59_RS14865, BAE59_RS08015, WP_001275861.1, BAE59_RS14705, BAE59_RS10415